446660.0 (lanl/friendlyNets): beta-Alanine metabolism
Organism: Adlercreutzia equolifaciens
3 reactions and 3 genes.
The model file names no subsystems; reactions are grouped by the subsystem or pathway that their identifiers have in BiGG, VMH, KEGG or MetaCyc, so a group may be only a fragment of its pathway.

reaction | equation | compartment | EC | gene rule | PMID
rxn00346_c0: L-aspartate 1-carboxy-lyase (beta-alanine-forming) | L-Aspartate + H+ -> beta-Alanine + CO2 | cytosol | 4.1.1.11, 4.1.1.15 | WP_157012819.1 | -
rxn00653_c0: 3-aminopropanal:NAD+ oxidoreductase | NADH + 2 H+ + beta-Alanine <-> 3-Aminopropanal + H2O + NAD | cytosol | 1.2.1.-, 1.2.1.19, 1.2.1.3 | WP_270356575.1 | -
rxn01791_c0: (R)-Pantoate:beta-alanine ligase (AMP-forming) | ATP + beta-Alanine + Pantoate -> PPi + AMP + 2 H+ + PAN | cytosol | 6.3.2.1 | WP_270357223.1 | -